PWY-6151-GS in an organism or community that the file does not name
Subsystem of GCA_023347275.1 (dienerlab/2026_strain_course), a genome-scale metabolic model of an organism or community that the file does not name. It holds 4 reactions and 2 genes.

- Homocysteine + 5-Methyltetrahydropteroyltri-L-glutamate -> L-Methionine + Tetrahydropteroyltri-L-glutamate in the cytosol. 5-Methyltetrahydropteroyltri-L-glutamate:L-homocysteine S-methyltransferase (EC 2.1.1.14), no gene assigned.
- H2O + ATP + L-Methionine -> PPi + Phosphate + H+ + S-Adenosyl-L-methionine in the cytosol. ATP:L-methionine S-adenosyltransferase (EC 2.5.1.6), encoded by CP094468_1_687.
- 5-Methyltetrahydropteroyltri-L-glutamate + Selenohomocysteine <-> Tetrahydropteroyltri-L-glutamate + Selenomethionine in the cytosol. 5-methyltetrahydropteroyltri-L-glutamate:L-selenohomocysteine Se-methyltransferase (EC 2.1.1.13), encoded by CP094468_1_2146.
- H2O + ATP + Selenomethionine -> PPi + Phosphate + H+ + Se-Adenosylselenomethionine in the cytosol. ATP:L-selenomethione S-adenosyltransferase (EC 2.5.1.6), encoded by CP094468_1_687.